Cell Envelope Biosynthesis in an organism or community that the file does not name
Subsystem of CL_bin_2_pep (JianfengLiu1/Biohydrogen_GEMs_iMeta), a genome-scale metabolic model of an organism or community that the file does not name. It holds 26 reactions and 17 genes.
The model file names no subsystems; reactions are grouped by the subsystem or pathway that their identifiers have in BiGG, VMH, KEGG or MetaCyc, so a group may be only a fragment of its pathway.

- 2 D-Alanine + ATP ⇌ ADP + D-Alanyl-D-alanine + H+ + Phosphate in the cytosol. D-alanine-D-alanine ligase (reversible) (EC 6.3.2.4), encoded by CL_bin_2_GM000209. Rhea 11224, 11225; KEGG R01150; MetaNetX MNXR95678.
- D-Alanyl-D-alanine + ATP + UDP-N-acetylmuramoyl-L-alanyl-D-gamma-glutamyl-meso-2,6-diaminopimelate → ADP + H+ + Phosphate + UDP-N-acetylmuramoyl-L-alanyl-D-glutamyl-meso-2,6-diaminopimeloyl-D-alanyl-D-alanine in the cytosol. UDP-N-acetylmuramoyl-L-alanyl-D-glutamyl-meso-2,6-diaminopimeloyl-D-alanyl-D-alanine synthetase (EC 6.3.2.10), encoded by CL_bin_2_GM000439. MetaNetX MNXR105094.
- Undecaprenyl phosphate + UDP-N-acetylmuramoyl-L-alanyl-D-glutamyl-meso-2,6-diaminopimeloyl-D-alanyl-D-alanine → Undecaprenyl-diphospho-N-acetylmuramoyl-L-alanyl-D-glutamyl-meso-2,6-diaminopimeloyl-D-alanyl-D-alanine + UMP in the cytosol. Phospho-N-acetylmuramoyl-pentapeptide-transferase (meso-2,6-diaminopimelate) (EC 2.7.8.13), encoded by CL_bin_2_GM000440. MetaNetX MNXR102373.
- UDP-N-acetyl-D-glucosamine + Undecaprenyl-diphospho-N-acetylmuramoyl-L-alanyl-D-glutamyl-meso-2,6-diaminopimeloyl-D-alanyl-D-alanine → H+ + Undecaprenyl-diphospho-N-acetylmuramoyl-(N-acetylglucosamine)-L-ala-D-glu-meso-2,6-diaminopimeloyl-D-ala-D-ala + UDP in the cytosol. UDP-N-acetylglucosamine-N-acetylmuramyl-(pentapeptide)pyrophosphoryl-undecaprenol N-acetylglucosamine transferase (EC 2.4.1.227), encoded by CL_bin_2_GM000409. Rhea 31227, 31228; KEGG R05032, R06174; MetaNetX MNXR139325.
- ATP [cytosol] + CoA [cytosol] + H+ [periplasm] + Tetradecanoate (n-C14:0) [periplasm] → AMP [cytosol] + H+ [cytosol] + Diphosphate [cytosol] + Tetradecanoyl-CoA (n-C14:0CoA) [cytosol]. Fatty-acid-CoA ligase (tetradecanoate transport via vectoral Co-A coupling), encoded by CL_bin_2_GM001015. MetaNetX MNXR99147.
- H2O + Tetradecanoyl-CoA (n-C14:0CoA) → CoA + H+ + Tetradecanoate (n-C14:0) in the cytosol. Fatty-acid-CoA thioesterase (tetradecanoate) (EC 3.1.2.2), no gene assigned. MetaNetX MNXR99129.
- ATP [cytosol] + CoA [cytosol] + H+ [periplasm] + Tetradecenoate (n-C14:1) [periplasm] → AMP [cytosol] + H+ [cytosol] + Diphosphate [cytosol] + Tetradecenoyl-CoA (n-C14:1CoA) [cytosol]. Fatty-acid-CoA ligase (tetradecenoate transport via vectoral Co-A coupling), encoded by CL_bin_2_GM001015. MetaNetX MNXR99149.
- ATP [cytosol] + CoA [cytosol] + H+ [periplasm] + Hexadecanoate (n-C16:0) [periplasm] → AMP [cytosol] + H+ [cytosol] + Palmitoyl-CoA (n-C16:0CoA) [cytosol] + Diphosphate [cytosol]. Fatty-acid-CoA ligase (hexadecanoate transport via vectoral Co-A coupling), encoded by CL_bin_2_GM001015. Rhea 51716, 51717; MetaNetX MNXR99155.
- H2O + Palmitoyl-CoA (n-C16:0CoA) → CoA + H+ + Hexadecanoate (n-C16:0) in the cytosol. Fatty-acid-CoA thioesterase (hexadecanoate) (EC 3.1.2.2, 3.1.2.22), no gene assigned. Rhea 16645, 16646; KEGG R01274; MetaNetX MNXR99131.
- ATP [cytosol] + CoA [cytosol] + H+ [periplasm] + Hexadecenoate (n-C16:1) [periplasm] → AMP [cytosol] + H+ [cytosol] + Hexadecenoyl-CoA (n-C16:1CoA) [cytosol] + Diphosphate [cytosol]. Fatty-acid-CoA ligase (hexadecenoate transport via vectoral Co-A coupling), encoded by CL_bin_2_GM001015. MetaNetX MNXR99158.
- ATP [cytosol] + CoA [cytosol] + H+ [periplasm] + Octadecenoate (n-C18:1) [periplasm] → AMP [cytosol] + H+ [cytosol] + Octadecenoyl-CoA (n-C18:1CoA) [cytosol] + Diphosphate [cytosol]. Fatty-acid-CoA ligase (octadecenoate transport via vectoral Co-A coupling), encoded by CL_bin_2_GM001015. MetaNetX MNXR99173.
- Acetyl-CoA + D-Glucosamine 1-phosphate → N-Acetyl-D-glucosamine 1-phosphate + CoA + H+ in the cytosol. Glucosamine-1-phosphate N-acetyltransferase (EC 2.3.1.157, 2.3.1.4), encoded by CL_bin_2_GM001398. MetaNetX MNXR99841.
- N-Acetyl-D-glucosamine 1-phosphate + H+ + UTP → Diphosphate + UDP-N-acetyl-D-glucosamine in the cytosol. UDP-N-acetylglucosamine diphosphorylase (EC 2.7.7.23), encoded by CL_bin_2_GM001398. MetaNetX MNXR105033.
- Phosphoenolpyruvate + UDP-N-acetyl-D-glucosamine → Phosphate + UDP-N-acetyl-3-O-(1-carboxyvinyl)-D-glucosamine in the cytosol. UDP-N-acetylglucosamine 1-carboxyvinyltransferase (EC 2.5.1.7), encoded by CL_bin_2_GM000308 or CL_bin_2_GM001474. Rhea 18681, 18682; KEGG R00660; MetaNetX MNXR105032.
- H+ + NADPH + UDP-N-acetyl-3-O-(1-carboxyvinyl)-D-glucosamine → NADP+ + UDP-N-acetylmuramate in the cytosol. UDP-N-acetylenolpyruvoylglucosamine reductase (EC 1.3.1.98), encoded by CL_bin_2_GM000307. Rhea 12248, 12249; KEGG R03192; MetaNetX MNXR141027.
- L-Alanine + ATP + UDP-N-acetylmuramate → ADP + H+ + Phosphate + UDP-N-acetylmuramoyl-L-alanine in the cytosol. UDP-N-acetylmuramoyl-L-alanine synthetase (EC 6.3.2.8), no gene assigned. Rhea 23372, 23373; KEGG R03193; MetaNetX MNXR141024.
- ATP + D-Glutamate + UDP-N-acetylmuramoyl-L-alanine → ADP + H+ + Phosphate + UDP-N-acetylmuramoyl-L-alanyl-D-glutamate in the cytosol. UDP-N-acetylmuramoyl-L-alanyl-D-glutamate synthetase (EC 6.3.2.9), encoded by CL_bin_2_GM000441. Rhea 16429, 16430; KEGG R02783; MetaNetX MNXR105038.
- Meso-2,6-Diaminoheptanedioate + ATP + UDP-N-acetylmuramoyl-L-alanyl-D-glutamate → ADP + H+ + Phosphate + UDP-N-acetylmuramoyl-L-alanyl-D-gamma-glutamyl-meso-2,6-diaminopimelate in the cytosol. UDP-N-acetylmuramoyl-L-alanyl-D-glutamyl-meso-2,6-diaminopimelate synthetase (EC 6.3.2.13), encoded by CL_bin_2_GM000823. MetaNetX MNXR105013.
- D-Glucose 1-phosphate + H+ + UTP → Diphosphate + UDPglucose in the cytosol. UTP-glucose-1-phosphate uridylyltransferase (irreversible) (EC 2.7.7.64, 2.7.7.9), encoded by CL_bin_2_GM001280. Rhea 19889, 19890; KEGG R00289; MetaNetX MNXR143121.
- D-Fructose 6-phosphate + L-Glutamine → D-Glucosamine 6-phosphate + L-Glutamate in the cytosol. Glutamine-fructose-6-phosphate transaminase (EC 2.6.1.16), encoded by CL_bin_2_GM000491. MetaNetX MNXR100107.
- D-Glucosamine 1-phosphate ⇌ D-Glucosamine 6-phosphate in the cytosol. Phosphoglucosamine mutase (EC 5.4.2.10), encoded by CL_bin_2_GM000338. Rhea 23424, 23425; KEGG R02060; MetaNetX MNXR102526.
- D-Glutamate ⇌ L-Glutamate in the cytosol. Glutamate racemase (EC 5.1.1.3), encoded by CL_bin_2_GM001265. Rhea 12813, 12814; KEGG R00260; MetaNetX MNXR100288.
- H2O + Undecaprenyl diphosphate → H+ + Phosphate + Undecaprenyl phosphate in the cytosol. Undecaprenyl-diphosphatase, encoded by CL_bin_2_GM001299. Rhea 17069, 17070; MetaNetX MNXR105042.
- H2O + Undecaprenyl diphosphate → H+ + Phosphate + Undecaprenyl phosphate in the extracellular space. Undecaprenyl-diphosphatase (periplasm), encoded by CL_bin_2_GM001299. Rhea 17069, 17070; MetaNetX MNXR105042.
- GDP-D-mannose + H2O → GMP + 2 H+ + D-Mannose 1-phosphate in the cytosol. GDP-mannose phyrophosphatase (EC 3.6.1.-, 3.6.1.21), no gene assigned. Rhea 27978, 27979; KEGG R00881; MetaNetX MNXR100092.
- GDP + H+ + D-Mannose 1-phosphate → GDP-D-mannose + Phosphate in the cytosol. Mannose-1-phosphate guanylyltransferase (GDP) (EC 2.7.7.22), encoded by CL_bin_2_GM000339. Rhea 12905, 12906; KEGG R00883; MetaNetX MNXR101376.